AGORA2 Acinetobacter baumannii WC 348: Thiamine metabolism
Organism: Acinetobacter baumannii WC 348
13 reactions and 15 genes.

1. 4-amino-5-hydroxymethyl-2-methylpyrimidine synthetase
   5-amino-1-(5-phospho-D-ribosyl)imidazole + H2O -> 4-Amino-5-hydroxymethyl-2-methylpyrimidine + glycolaldehyde + 0.5 O2 + phosphate  (cytosol)
   Genes: ACINWC348_RS16700

2. hydroxymethylpyrimidine kinase (ATP), EC 2.7.1.49
   4-Amino-5-hydroxymethyl-2-methylpyrimidine + ATP -> 4-Amino-2-methyl-5-phosphomethylpyrimidine + ADP + H+  (cytosol)
   Genes: ACINWC348_RS06640

3. phosphomethylpyrimidine kinase, EC 2.7.4.7
   4-Amino-2-methyl-5-phosphomethylpyrimidine + ATP -> 2-Methyl-4-amino-5-hydroxymethylpyrimidine diphosphate + ADP  (cytosol)
   Genes: 903919.3.367_18.peg

4. thiamine-phosphate diphosphorylase, EC 2.5.1.3
   2-Methyl-4-amino-5-hydroxymethylpyrimidine diphosphate + 4-Methyl-5-(2-phosphoethyl)-thiazole + H+ -> Diphosphate + Thiamin monophosphate  (cytosol)
   Genes: ACINWC348_RS19050

5. thiamine-phosphate kinase, EC 2.7.4.16
   ATP + Thiamin monophosphate -> ADP + Thiamine diphosphate  (cytosol)
   Genes: ACINWC348_RS09175

6. Thiamine-phosphate diphosphorylase
   2-Methyl-4-amino-5-hydroxymethylpyrimidine diphosphate + 4-Methyl-5-[2-(phosphonooxy)ethyl]-1,3-thiazole-2-carboxylate + 2 H+ <-> CO2 + Diphosphate + Thiamin monophosphate  (cytosol)
   Genes: 903919.3.2907_5.peg

7. 4-amino-2-methyl-5-phosphomethylpyrimidine synthetase
   5-amino-1-(5-phospho-D-ribosyl)imidazole + H2O + NAD+ -> 4-Amino-2-methyl-5-phosphomethylpyrimidine + 2 Formate + 3 H+ + NADH  (cytosol)

8. 4-amino-2-methyl-5-phosphomethylpyrimidine synthetase
   5-amino-1-(5-phospho-D-ribosyl)imidazole + S-Adenosyl-L-methionine -> 4-Amino-2-methyl-5-phosphomethylpyrimidine + carbon monoxide + 5-Deoxyadenosine + Formate + 2 H+ + L-methionine  (cytosol)
   Genes: 903919.3.2436_16.peg

9. Glycine oxidase, EC 1.4.3.19
   Glycine + O2 -> Hydrogen peroxide + Iminoglycine  (cytosol)
   Genes: 903919.3.519.peg

10. Thiazole synthase
   1-deoxy-D-xylulose 5-phosphate + Iminoglycine + Thiocarboxy-[ThiS protein] <-> 2-[(2R,5Z)-2-Carboxy-4-methylthiazol-5(2H)-ylidene]ethyl phosphate + 2 H2O + H+ + [ThiS protein]  (cytosol)
   Genes: 903919.3.2722.peg

11. Glycine oxidase, EC 1.4.3.19, 1.4.3.3
   Glycine + H2O + O2 -> glyoxylate + Hydrogen peroxide + Ammonium  (cytosol)
   Genes: ACINWC348_RS07385

12. hydroxyethylthiazole kinase, EC 2.7.1.50
   4-Methyl-5-(2-hydroxyethyl)-thiazole + ATP -> 4-Methyl-5-(2-phosphoethyl)-thiazole + ADP + H+  (cytosol)
   Genes: ACINWC348_RS17195

13. thiazole phosphate synthesis
   ATP + L-cysteine + 1-deoxy-D-xylulose 5-phosphate + L-tyrosine -> 4-Hydroxy-benzyl alcohol + 4-Methyl-5-(2-phosphoethyl)-thiazole + L-alanine + AMP + CO2 + H2O + H+ + Diphosphate  (cytosol)
   Genes: unknown genes and ACINWC348_RS08305 and ACINWC348_RS18115 and ACINWC348_RS18110 and ACINWC348_RS22330